iGbb08 (igorshribeiro/dissertacao-ufma): Murein Recycling
Organism: an organism or community that the file does not name
31 reactions and 14 genes.
The model file names no subsystems; reactions are grouped by the subsystem or pathway that their identifiers have in BiGG, VMH, KEGG or MetaCyc, so a group may be only a fragment of its pathway.

1. D-alanine-D-alanine dipeptidase (ALAALAD), EC 3.4.13.22
   D-Alanyl-D-alanine + H2O → 2 D-Alanine  (cytosol)
   Genes: MBL1209612_1

2. Murein D,D-endopeptidase (murein5px4p) (periplasm) (MDDEP3pp)
   H2O + Two disacharide linked murein units, pentapeptide crosslinked tetrapeptide (A2pm->D-ala) (middle of chain) → Two linked disacharide pentapeptide and tetrapeptide murein units (uncrosslinked, middle of chain)  (periplasm)
   Genes: MBL1210980_1

3. Murein D,D-endopeptidase (murein4px4px4p) (periplasm) (MDDEP4pp)
   H2O + Three disacharide linked murein units (tetrapeptide crosslinked tetrapeptide (A2pm->D-ala) & tetrapeptide corsslinked tetrapeptide (A2pm->D-ala)) (middle of chain) → Three disacharide linked murein units (tetrapeptide crosslinked tetrapeptide (A2pm->D-ala), one uncrosslinked tetrapaptide) (middle of chain)  (periplasm)
   Genes: MBL1210980_1

4. Murein lytic transglycosylase (murein4px4p4p) (periplasm) (MLTGY4pp)
   Three disacharide linked murein units (tetrapeptide crosslinked tetrapeptide (A2pm->D-ala), one uncrosslinked tetrapaptide) (middle of chain) → N-Acetyl-D-glucosamine(anhydrous)N-Acetylmuramyl-tetrapeptide + Two disacharide linked murein units, tetrapeptide corsslinked tetrapeptide (A2pm->D-ala) (middle of chain)  (periplasm)
   Genes: MBL1209784_1

5. N-Acetyl-D-glucosamine(anhydrous)N-Acetylmuramyl-tetrapeptide amidase (periplasm) (AGM4PApp)
   N-Acetyl-D-glucosamine(anhydrous)N-Acetylmuramyl-tetrapeptide + H2O → L-alanine-D-glutamate-meso-2,6-diaminoheptanedioate-D-alanine + N-Acetyl-D-glucosamine(anhydrous)N-Acetylmuramic acid  (periplasm)
   Genes: MBL1209540_1

6. Tetrapeptide (LalaDgluMdapDala) transport via ABC system (periplasm) (4PEPTabcpp)
   ATP [cytosol] + H2O [cytosol] + L-alanine-D-glutamate-meso-2,6-diaminoheptanedioate-D-alanine [periplasm] → L-alanine-D-glutamate-meso-2,6-diaminoheptanedioate-D-alanine [cytosol] + ADP [cytosol] + H+ [cytosol] + Phosphate [cytosol]
   Genes: MBL1210546_1

7. Tetrapeptide L,D-carboxypeptidase (4PCP)
   L-alanine-D-glutamate-meso-2,6-diaminoheptanedioate-D-alanine + H2O → L-alanine-D-glutamate-meso-2,6-diaminoheptanedioate + D-Alanine  (cytosol)
   Genes: MBL1210007_1

8. UDP-N-acetylmuramate:L-alanyl-gamma-D-glutamyl-meso-diaminopimelate ligase (UM3PL)
   L-alanine-D-glutamate-meso-2,6-diaminoheptanedioate + ATP + UDP-N-acetylmuramate → ADP + H+ + Phosphate + UDP-N-acetylmuramoyl-L-alanyl-D-gamma-glutamyl-meso-2,6-diaminopimelate  (cytosol)

9. UDP-N-acetylmuramate:L-alanyl-gamma-D-glutamyl-meso-diaminopimelate-D-alanine ligase (UM4PL)
   L-alanine-D-glutamate-meso-2,6-diaminoheptanedioate-D-alanine + ATP + UDP-N-acetylmuramate → ADP + H+ + Phosphate + UDP-N-acetylmuramoyl-L-alanyl-D-gamma-glutamyl-meso-2,6-diaminopimelate-D-alanine  (cytosol)

10. UDP-N-acetylmuramoyl-L-alanyl-D-gamma-glutamyl-meso-2,6-diaminopimelate-D-alanine L,D-carboxypeptidase (UM4PCP)
   H2O + UDP-N-acetylmuramoyl-L-alanyl-D-gamma-glutamyl-meso-2,6-diaminopimelate-D-alanine → D-Alanine + UDP-N-acetylmuramoyl-L-alanyl-D-gamma-glutamyl-meso-2,6-diaminopimelate  (cytosol)
   Genes: MBL1210007_1

11. GlcNAc-anhMurNAc tetrapeptide transport in via proton symport (periplasm) (AGM4Pt2pp)
   N-Acetyl-D-glucosamine(anhydrous)N-Acetylmuramyl-tetrapeptide [periplasm] + H+ [periplasm] → N-Acetyl-D-glucosamine(anhydrous)N-Acetylmuramyl-tetrapeptide [cytosol] + H+ [cytosol]

12. N-Acetyl-D-glucosamine(anhydrous)N-Acetylmuramyl-tetrapeptide amidase (AGM4PA)
   N-Acetyl-D-glucosamine(anhydrous)N-Acetylmuramyl-tetrapeptide + H2O → L-alanine-D-glutamate-meso-2,6-diaminoheptanedioate-D-alanine + N-Acetyl-D-glucosamine(anhydrous)N-Acetylmuramic acid  (cytosol)
   Genes: MBL1209540_1

13. N-Acetyl-D-glucosamine(anhydrous)N-Acetylmuramyl beta -1,4-N-acetylglucosaminidase (AGMH)
   N-Acetyl-D-glucosamine(anhydrous)N-Acetylmuramic acid + H2O → N-Acetyl-D-glucosamine + 1,6-anhydrous-N-Acetylmuramate  (cytosol)
   Genes: MBL1210085_1 or MBL1211259_1

14. N-acetylglucosamine kinase (ACGAMK), EC 2.7.1.59
   N-Acetyl-D-glucosamine + ATP → N-Acetyl-D-glucosamine 6-phosphate + ADP + H+  (cytosol)

15. 1,6-anhydrous-N-Acetylmuramate kinase (ANHMK)
   1,6-anhydrous-N-Acetylmuramate + ATP + H2O → N-acetylmuramate 6-phosphate + ADP + H+  (cytosol)
   Genes: MBL1210769_1

16. N-Acetyl-D-glucosamine(anhydrous)N-Acetylmuramyl-tetrapeptide L,D-carboxypeptidase (AGM4PCP)
   N-Acetyl-D-glucosamine(anhydrous)N-Acetylmuramyl-tetrapeptide + H2O → D-Alanine + N-Acetyl-D-glucosamine(anhydrous)N-Acetylmuramyl-tripeptide  (cytosol)
   Genes: MBL1210007_1

17. N-Acetyl-D-glucosamine(anhydrous)N-Acetylmuramyl-tripeptide amidase (AGM3PA)
   N-Acetyl-D-glucosamine(anhydrous)N-Acetylmuramyl-tripeptide + H2O → L-alanine-D-glutamate-meso-2,6-diaminoheptanedioate + N-Acetyl-D-glucosamine(anhydrous)N-Acetylmuramic acid  (cytosol)
   Genes: MBL1209540_1

18. N-Acetyl-D-glucosamine(anhydrous)N-Acetylmuramyl-tripeptide beta -1,4-N-acetylglucosaminidase (AGM3PH)
   N-Acetyl-D-glucosamine(anhydrous)N-Acetylmuramyl-tripeptide + H2O → N-Acetyl-D-glucosamine + 1,6-anhydrous-N-Acetylmuramyl-tripeptide  (cytosol)
   Genes: MBL1210085_1 or MBL1211259_1

19. Anhydrous-N-Acetylmuramyl-tripeptide amidase (AM3PA)
   1,6-anhydrous-N-Acetylmuramyl-tripeptide + H2O → L-alanine-D-glutamate-meso-2,6-diaminoheptanedioate + 1,6-anhydrous-N-Acetylmuramate  (cytosol)
   Genes: MBL1209540_1

20. N-Acetyl-D-glucosamine(anhydrous)N-Acetylmuramyl-tetrapeptide beta -1,4-N-acetylglucosaminidase (AGM4PH)
   N-Acetyl-D-glucosamine(anhydrous)N-Acetylmuramyl-tetrapeptide + H2O → N-Acetyl-D-glucosamine + 1,6-anhydrous-N-Acetylmuramyl-tetrapeptide  (cytosol)
   Genes: MBL1210085_1 or MBL1211259_1

21. Anhydrous-N-Acetylmuramyl-tetrapeptide amidase (AM4PA)
   1,6-anhydrous-N-Acetylmuramyl-tetrapeptide + H2O → L-alanine-D-glutamate-meso-2,6-diaminoheptanedioate-D-alanine + 1,6-anhydrous-N-Acetylmuramate  (cytosol)
   Genes: MBL1209540_1

22. Anhydrous-N-Acetylmuramyl-tetrapeptide L,D-carboxypeptidase (AM4PCP)
   1,6-anhydrous-N-Acetylmuramyl-tetrapeptide + H2O → D-Alanine + 1,6-anhydrous-N-Acetylmuramyl-tripeptide  (cytosol)
   Genes: MBL1210007_1

23. Murein D,D-endopeptidase (murein4px4p) (periplasm) (MDDEP1pp)
   H2O + Two disacharide linked murein units, tetrapeptide corsslinked tetrapeptide (A2pm->D-ala) (middle of chain) → Two linked disacharide tetrapeptide murein units (uncrosslinked, middle of chain)  (periplasm)
   Genes: MBL1210980_1

24. Murein lytic transglycosylase (murein4p4p) (periplasm) (MLTGY1pp)
   Two linked disacharide tetrapeptide murein units (uncrosslinked, middle of chain) → 2 N-Acetyl-D-glucosamine(anhydrous)N-Acetylmuramyl-tetrapeptide  (periplasm)
   Genes: MBL1209784_1

25. Murein L,D-endopeptidase (murein3px3p) (periplasm) (MLDEP1pp)
   H2O + Two disacharide linked murein units, tripeptide crosslinked tripeptide (A2pm->A2pm) (middle of chain) → Two linked disacharide tripeptide murein units (uncrosslinked, middle of chain)  (periplasm)
   Genes: MBL1208223_1 or MBL1208937_1 or MBL1208986_1 or MBL1210964_1 or MBL1211044_1

26. Murein lytic transglycosylase (murein3p3p) (periplasm) (MLTGY3pp)
   Two linked disacharide tripeptide murein units (uncrosslinked, middle of chain) → 2 N-Acetyl-D-glucosamine(anhydrous)N-Acetylmuramyl-tripeptide  (periplasm)
   Genes: MBL1209784_1

27. N-Acetyl-D-glucosamine(anhydrous)N-Acetylmuramyl-tripeptide amidase (periplasm) (AGM3PApp)
   N-Acetyl-D-glucosamine(anhydrous)N-Acetylmuramyl-tripeptide + H2O → L-alanine-D-glutamate-meso-2,6-diaminoheptanedioate + N-Acetyl-D-glucosamine(anhydrous)N-Acetylmuramic acid  (periplasm)
   Genes: MBL1209540_1

28. Tripeptide (LalaDgluMdap) transport via ABC system (periplasm) (3PEPTabcpp)
   ATP [cytosol] + H2O [cytosol] + L-alanine-D-glutamate-meso-2,6-diaminoheptanedioate [periplasm] → L-alanine-D-glutamate-meso-2,6-diaminoheptanedioate [cytosol] + ADP [cytosol] + H+ [cytosol] + Phosphate [cytosol]
   Genes: MBL1210546_1

29. GlcNAc-anhMurNAc tripeptide transport in via proton symport (periplasm) (AGM3Pt2pp)
   N-Acetyl-D-glucosamine(anhydrous)N-Acetylmuramyl-tripeptide [periplasm] + H+ [periplasm] → N-Acetyl-D-glucosamine(anhydrous)N-Acetylmuramyl-tripeptide [cytosol] + H+ [cytosol]

30. Murein L,D-endopeptidase (murein5px3p) (periplasm) (MLDEP2pp)
   H2O + Two disacharide linked murein units, pentapeptide corsslinked tripeptide (A2pm->A2pm) (middle of chain) → Two linked disacharide pentapeptide and tripeptide murein units (uncrosslinked, middle of chain)  (periplasm)
   Genes: MBL1208223_1 or MBL1208937_1 or MBL1208986_1 or MBL1210964_1 or MBL1211044_1

31. Murein lytic transglycosylase (murein4p3p) (periplasm) (MLTGY2pp)
   Two linked disacharide tetrapeptide and tripeptide murein units (uncrosslinked, middle of chain) → N-Acetyl-D-glucosamine(anhydrous)N-Acetylmuramyl-tripeptide + N-Acetyl-D-glucosamine(anhydrous)N-Acetylmuramyl-tetrapeptide  (periplasm)
   Genes: MBL1209784_1

Genes: MBL1210546_1, MBL1210007_1, MBL1209540_1, MBL1210085_1, MBL1211259_1, MBL1209612_1, MBL1210769_1, MBL1210980_1, MBL1208223_1, MBL1208937_1, MBL1208986_1, MBL1210964_1, MBL1211044_1, MBL1209784_1